Pseudomonas_aeruginosa_PAO1_SEED_model (yw595/SEED): Aromatic amino acid degradation
Organism: Pseudomonas aeruginosa PAO1
7 reactions and 8 genes.

reaction | equation | compartment | EC | gene rule | PMID
rxn00999: Phenylpyruvate:oxygen oxidoreductase (hydroxylating,decarboxylating) | O2 + Phenylpyruvate -> CO2 + 2-Hydroxyphenylacetate | cytosol | 1.13.11.27 | (peg.243) or (peg.866) | -
rxn02366: 3,4-Dihydroxyphenylacetate:oxygen 2,3-oxidoreductase (decyclizing) | O2 + Homoprotocatechuate -> H+ + 5-Carboxymethyl-2-hydroxymuconic semialdehyde | cytosol | 1.13.11.15 | peg.4123 | -
rxn03055: 5-carboxymethyl-2-hydroxymuconic-semialdehyde:NAD+ oxidoreductase | H2O + NAD + 5-Carboxymethyl-2-hydroxymuconic semialdehyde <-> NADH + 2 H+ + 5-Carboxymethyl-2-hydroxymuconate | cytosol | 1.2.1.45 | peg.4122 | -
rxn03040: 5-Carboxymethyl-2-hydroxymuconate | 5-Carboxymethyl-2-hydroxymuconate <-> 5-Carboxy-2-oxohept-3-enedioate | cytosol | 5.3.3.10 | peg.4124 | -
rxn01315: L-Phenylalanine,tetrahydrobiopterin:oxygen oxidoreductase | O2 + L-Phenylalanine + Tetrahydrobiopterin -> H2O + L-Tyrosine + Dihydrobiopterin | cytosol | 1.14.16.1 | peg.873 | -
rxn02883 | 2,4-Dihydroxyhept-2-enedioate -> H2O + 2-Oxohept-3-enedioate | cytosol | 4.2.1.- | peg.4126 | -
rxn01203 | 2,4-Dihydroxyhept-2-enedioate -> Pyruvate + 4-Oxobutanoate | cytosol | 4.1.2.- | peg.4127 | -